# Sulfur cycle - Mucilaginibacter jinjuensis
KEGG pathway mjj01320
Organism: Mucilaginibacter jinjuensis (Prokaryotes > Bacteria > Bacteroidota > Mucilaginibacter)
Genes are placed on KEGG's reference pathway by orthology. The organism may not use every step.
Class: Pathway map

Sulfur is one of the six most common chemical elements CHNOPS that constitute living organisms. This map shows a biogeochemical cycle of sulfur compounds and how different microorganisms are responsible for chemical transformations under different environments including atmospheric, hydrospheric and lithospheric environments. Details of chemical reactions and responsible enzymes are shown in map00920 for Sulfur metabolism. Here chemical transformations are represented by KEGG modules, including sulfur reduction from elemental sulfur to hydrogen sulfide by sulfur-reducing bacteria and archaea, sulfide oxidation from hydrogen sulfide to elemental sulfur by sulfur-oxidizing phototrophs, sulfur oxidataion from thiosulfate to sulfate by sulfur-oxidizing chemotrophs, dissimilatory sulfate reduction by sulfate-reducing bacteria and archaea, and assimilatory sulfate reduction by both prokaryotes and eukaryotes excluding animals.

Assimilatory sulfate reduction, sulfate => H2S (module M00176, complete in this genome):
(1) Sulfate => Adenylyl sulfate. ATP + Sulfate <=> Diphosphate + Adenylyl sulfate (R00529, EC 2.7.7.4). Catalysed by sulfate adenylyltransferase subunit 1: PQO05_11410; sulfate adenylyltransferase subunit 2: cysD (PQO05_11415).
(2) Adenylyl sulfate => 3'-Phosphoadenylyl sulfate. ATP + Adenylyl sulfate <=> ADP + 3'-Phosphoadenylyl sulfate (R00509, EC 2.7.1.25). Catalysed by adenylylsulfate kinase: cysC (PQO05_24420).
(3) 3'-Phosphoadenylyl sulfate => Sulfite. Thioredoxin + 3'-Phosphoadenylyl sulfate <=> Thioredoxin disulfide + Sulfite + Adenosine 3',5'-bisphosphate (R02021, EC 1.8.4.8). Catalysed by phosphoadenosine phosphosulfate reductase: PQO05_11420.
(4) Sulfite => Hydrogen sulfide. Hydrogen sulfide + 6 Oxidized ferredoxin + 3 H2O <=> Sulfite + 6 Reduced ferredoxin + 6 H+ (R00859, EC 1.8.7.1). Catalysed by sulfite reductase (ferredoxin): PQO05_11435.

Further reactions:
* Hydrogen sulfide => L-Cysteine. O-Acetyl-L-serine + Hydrogen sulfide <=> L-Cysteine + Acetate (R00897, EC 2.5.1.47). Catalysed by cysteine synthase: PQO05_09155.

Modules complete in this genome:
* Cysteine biosynthesis, serine => cysteine (M00021)
* Assimilatory sulfate reduction, sulfate => H2S (M00176)
